Pathway: ABC transporters - Corynebacterium diphtheriae HC01
KEGG pathway cdt02010
Organism: Corynebacterium diphtheriae HC01 (Prokaryotes > Bacteria > Actinomycetota > Corynebacterium)
Genes are placed on KEGG's reference pathway by orthology. The organism may not use every step.
Class: Environmental Information Processing > Membrane transport

Interactions and regulation (reference wiring, genes placed by orthology)
Key: -> activation, -| inhibition, => induced expression, =| repressed expression, --- binding, -+- dissociation, ..> indirect effect, -/- lost interaction, ... state change.
Orthophosphate is linked to the complex of pstB + pstA + pstC + pstS (relation type not given)
Lipopolysaccharide is linked to the complex of CDHC01_0174 [wzt] + rfbA (relation type not given)
Hemine is linked to the complex of hrtA + hrtB (relation type not given)
Fe3+ is linked to the complex of CDHC01_0235 [afuC] + CDHC01_0236 [afuB] + CDHC01_0237 [afuA] (relation type not given)
Molybdate is linked to the complex of CDHC01_0436 [modC] + molA (relation type not given)
Maltose/Maltodextrin is linked to CDHC01_0477 [msmX] (relation type not given)
Betaine/Choline/L-Proline is linked to the complex of opuBA + opuBB/opuBD + CDHC01_0157 [opuC] (relation type not given)
Galactose oligosaccharide/Cyclomaltodextrin/Maltodextrin is linked to the complex of CDHC01_0477 [msmX] + CDHC01_0474 [ganQ] + CDHC01_0473 [ganP] + CDHC01_0472 [cycB] (relation type not given)
Melibiose/Raffinose/Isomaltotriose is linked to CDHC01_0477 [msmX] (relation type not given)
Mannitol/D-Sorbitol is linked to CDHC01_0477 [msmX] (relation type not given)
D-Methionine is linked to the complex of metN + metI + metQ1/metQ2 (relation type not given)
Sucrose/Maltose/alpha,alpha-Trehalose is linked to CDHC01_0477 [msmX] (relation type not given)
Oligopeptide is linked to the complex of dppC + CDHC01_0863 [oppB] + CDHC01_0862 [oppA] (relation type not given)
Cellobiose is linked to CDHC01_0477 [msmX] (relation type not given)
alpha-1,5-L-Arabinobiose/alpha-1,5-L-Arabinotriose/alpha-1,5-L-Arabinotetraose is linked to CDHC01_0477 [msmX] (relation type not given)
Chitobiose is linked to CDHC01_0477 [msmX] (relation type not given)
Coelichelin/Fe-enterobactin is linked to the complex of frgD/irp1A + frgA/irp1B + frgC/irp1D + frgB/irp1C (relation type not given)
D-Glucose/D-Mannose is linked to CDHC01_0477 [msmX] (relation type not given)
Zinc cation/Manganese/Fe2+ is linked to the complex of iutB + iutD + iutC + iutA/iutE (relation type not given)
Biotin is linked to the complex of bioN + bioM + bioY (relation type not given)
Biotin is linked to the complex of CDHC01_0860 [ecfT]/CDHC01_2222 [ecfT] + bioY (relation type not given)

Genes
molA (CDHC01_0437): putative molybdate transport system solute-binding protein [K02020]
CDHC01_0436: molybdate transport system permease protein [K02017; EC 7.3.2.5]
CDHC01_0237: ABC transporter substrate-binding protein [K02012]
CDHC01_0236: ABC transporter permease protein [K02011]
CDHC01_0235: ABC transporter ATP-binding protein [K02010; EC 7.2.2.7]
CDHC01_0157: putative secreted protein [K05845]
opuBB (CDHC01_0092): choline transport system permease protein [K05846]
opuBD (CDHC01_0093): choline transport system permease protein [K05846]
opuBA (CDHC01_0094): choline transport system ATP-binding protein [K05847; EC 7.6.2.9]
CDHC01_0477: putative sugar ABC transport syste ATP-binding protein [K10112; EC 7.5.2.-]
CDHC01_0472: putative sugar-binding secreted protein [K15770]
CDHC01_0473: putative sugar ABC transport system membrane protein [K15771]
CDHC01_0474: putative sugar ABC transport system membrane protein [K15772]
pstS (CDHC01_1823): phosphate-binding protein pstS [K02040]
pstC (CDHC01_1822): phosphate transport system permease protein pstC 2 [K02037]
pstA (CDHC01_1821): phosphate transport system permease protein pstA 1 [K02038]
pstB (CDHC01_1820): phosphate transport system ATP-binding protein [K02036; EC 7.3.2.1]
metQ1 (CDHC01_0548): D-methionine-binding lipoprotein [K02073]
metQ2 (CDHC01_0549): D-methionine-binding lipoprotein [K02073]
metI (CDHC01_0546): D-methionine transport system permease protein [K02072]
metN (CDHC01_0547): methionine import ATP-binding protein [K02071]
CDHC01_0862: putative peptide transport system secreted protein [K15580]
CDHC01_0863: putative peptide transport system membrane protein [K15581]
dppC (CDHC01_0864): putative peptide transport system membrane protein [K15582]
frgD (CDHC01_0970): iron-siderophore uptake system exported solute-binding component [K25286]
irp1A (CDHC01_2032): ABC-type Fe3+-hydroxamate transport system, periplasmic component [K25286]
frgA (CDHC01_0969): iron-siderophore uptake system transmembrane component [K23186]
irp1B (CDHC01_2031): ABC-type Fe3+-siderophore transport system, permease component [K23186]
frgB (CDHC01_0968): iron-siderophore uptake system transmembrane component [K23187]
irp1C (CDHC01_2030): ABC-type Fe3+-siderophore transport system, permease component [K23187]
frgC (CDHC01_0967): iron-siderophore uptake system ATP-binding component [K23188; EC 7.2.2.17, 7.2.2.-]
irp1D (CDHC01_2029): ABC-type Fe3+-siderophore transport system, ATP-binding protein [K23188; EC 7.2.2.17, 7.2.2.-]
iutA (CDHC01_0169): ABC-type iron uptake system periplasmic component [K11707]
iutE (CDHC01_0173): ABC-type iron uptake system substrate-binding protein [K11707]
iutC (CDHC01_0171): ABC-type iron uptake system membrane protein [K11708]
iutD (CDHC01_0172): ABC-type iron uptake system membrane protein [K11709]
iutB (CDHC01_0170): ABC-type iron uptake system ATP-binding protein [K11710; EC 7.2.2.5]
bioY (CDHC01_1397): BioY family protein [K03523]
bioN (CDHC01_1399): methionine ABC transport system permease protein [K16783]
bioM (CDHC01_1398): methionine ABC transport system ATP-binding protein [K16784; EC 7.6.2.-]
CDHC01_0860: ABC transporter permease protein [K16785]
CDHC01_2222: putative integral membrane transport protein [K16785]
rfbA (CDHC01_0175): O-antigen export system permease protein rfbA [K09690]
CDHC01_0174: ABC transporter ATP-binding protein [K09691; EC 7.5.2.14]
hrtB (CDHC01_2209): ABC transporter system involved in hemin toxicity inner membrane protein [K09813]
hrtA (CDHC01_2208): ABC transporter system involved in hemin toxicity ATP-binding protein [K09814; EC 7.6.2.-]
CDHC01_0087: putative membrane protein [K20491]
CDHC01_0088: ABC transporter ATP-binding protein [K20490]
ftsX (CDHC01_0684): cell division protein FtsX [K09811]
ftsE (CDHC01_0683): cell division ATP-binding protein [K09812]
CDHC01_1815: ABC transporter ATP-binding protein [K16012]
CDHC01_1814: ABC transporter ATP-binding protein [K16013]
